Membrane Lipid Metabolism in Thomasclavelia spiroformis DSM 1552
Subsystem of Clostridium spiroforme DSM 1552 (cgj-tang/MAMBO_MCMC_run), a genome-scale metabolic model of Thomasclavelia spiroformis DSM 1552. It holds 3 reactions and 3 genes.
The model file names no subsystems; reactions are grouped by the subsystem or pathway that their identifiers have in BiGG, VMH, KEGG or MetaCyc, so a group may be only a fragment of its pathway.

reaction | equation | compartment | EC | gene rule | PMID
Acetyl-CoA ACP transacylase | acyl carrier protein + Acetyl-CoA ⇌ Acetyl-ACP + CoA | cytosol | 2.3.1.38 | 0000000.0.peg.1948 [g7] and 0000000.0.peg.1953 [g8] | -
beta-ketoacyl-ACP synthase | Acetyl-ACP + H+ + Malonyl-[acyl-carrier protein] → acyl carrier protein + Acetoacetyl-ACP + CO2 | cytosol | 2.3.1.41 | 0000000.0.peg.1948 [g7] and 0000000.0.peg.1953 [g8] | -
Malonyl-CoA-ACP transacylase | acyl carrier protein + Malonyl-CoA ⇌ CoA + Malonyl-[acyl-carrier protein] | cytosol | 2.3.1.85 | 0000000.0.peg.1950 [g2] | -

Genes: 0000000.0.peg.1948, 0000000.0.peg.1953, 0000000.0.peg.1950